Result_M_barkeri_iMG746 (ankueken/SCC): Exchange
Organism: an organism or community that the file does not name
111 reactions.

- 0.002664 2-O-3-hydroxy-phytanyl-3-O-phytanyl-sn-glycero-l-phosphoethanolamine + 0.009966 2-O-3-hydroxy-phytanyl-3-O-phytanyl-sn-glycerol-1-phospho-3-sn-glycerol + 0.013321 2-O-3-hydroxyl-phytanyl-3-O-phytanyl-sn-glycero-1-phospho-myo-inositol + 0.011347 2-O-3-hydroxy-phytanyl-3-O-phytanyl-sn-glycero-l-phosphoserine + 0.0001 Acetyl-CoA + 0.004713 Adenosylcobalamin-HBI + 0.554639 L-Alanine + 0.000987 AMP + 0.319404 L-Arginine + 0.260299 L-Asparagine + 0.260299 L-Aspartate + 65.1821 ATP + 6e-06 Coenzyme-A + 0.000501 coenzyme-b + 0.020656 coenzyme-m + 0.13607 CTP + 0.09887 L-Cysteine + 0.032661 dATP + 0.021215 dCTP + 0.021215 dGTP + 0.000691 2-3-O-phytanyl-sn-glycero-1-phosphoethanolamine + 0.000691 2-3-di-O-phytanyl-sn-glycerol-1-phospho-3-sn-glycerol + 0.002664 2-3-O-phytanyl-sn-glycero-1-phospho-myo-inositol + 0.001283 2-3-O-phytanyl-sn-glycero-1-phosphoserine + 0.032661 dTTP + 5e-06 coenzyme-F390-adenosine + 5e-06 coenzyme-F390-guanosine + 4e-05 coenzyme-ferredoxin-420-2-oxidized + 3e-05 coenzyme-ferredoxin-420-3 + 0.000401 coenzyme-ferredoxin-420-4 + 0.000301 coenzyme-ferredoxin-420-5 + 1e-05 coenzyme-ferredoxin-420-6 + 1e-06 coenzyme-ferredoxin-420-7 + 0.002005 coenzyme-F430 + 0.015985 glucosaminyl-archaetidyl-myo-inositol + 0.284177 L-Glutamine + 0.284177 L-Glutamate + 0.661502 Glycine + 0.012681 Glycogen C6H10O5 + 0.219251 GTP + 59.2249 H2O + 0.023664 tetrahydrosarcinapterin + 0.102324 L-Histidine + 0.004638 sym-Homospermidine + 0.313681 L-Isoleucine + 0.486456 L-Leucine + 0.370516 L-Lysine + 0.165967 L-Methionine + 0.02 methanofuran-b + 0.002206 Nicotinamide-adenine-dinucleotide + 0.0001 Nicotinamide-adenine-dinucleotide-reduced + 0.0001 Nicotinamide-adenine-dinucleotide-phosphate + 0.000401 Nicotinamide-adenine-dinucleotide-phosphate-reduced + 0.20001 L-Phenylalanine + 0.238689 L-Proline + 0.025852 Putrescine + 0.232966 L-Serine + 3e-06 Succinyl-CoA + 0.0001 5-6-7-8-Tetrahydrofolate + 0.273915 L-Threonine + 0.061374 L-Tryptophan + 0.148897 L-Tyrosine + 0.146924 UTP + 0.456953 L-Valine + 0.000576 galactan + 0.024837 Poly-aceyl-D-galactosamine + 0.015919 Poly-glucuronic acid -> 64.998 ADP + 64.9982 H + 65 Phosphate + 0.788198 Diphosphate in the cytosol. Mb Biomass function, no gene assigned.
Boundary reactions, extracellular space, leaves the system: 4-Aminobenzoate; 4-Hydroxyphenylacetate; Acetate; R-Acetoin; L-Alanine; S-2-Acetolactate; Cobinamide; Cob-I-alamin; Cob-I-alamin-HBI; methane; Methanethiol; Chloride; CO2; Carbon-monoxide; Co2; L-Cysteine; dimethylamine; Folate; Glycolaldehyde; L-Glutamate; Glycine; D-Glyceraldehyde; Glycerol; H2; H2O; Hydrogen-sulfide; H; L-Isoleucine; Indole-3-acetate; L-Leucine; L-Lysine; Methanol; monomethylamine; nitrogen; Nicotinate; Ammonium; nickel; Phenylacetic-acid; Phosphate; L-Proline; Pyruvate; Riboflavin; Sulfite; trimethylamine; Thiosulfate; unknown-degradation-product-of-cbl1-for-adocbl-HBI-synthesis; unknown-riboflavin-degradation-product; Urea; L-Valine; 1,2-Dichloroethane; Chloroethane; Ethylene; Ethane; Bicarbonate; Dimethyl-sulfide.
Boundary reactions, extracellular space, enters the system: 4-Aminobenzoate; 4-Hydroxyphenylacetate; Acetate; R-Acetoin; L-Alanine; S-2-Acetolactate; Cobinamide; Cob-I-alamin; Cob-I-alamin-HBI; methane; Methanethiol; Chloride; CO2; Carbon-monoxide; Co2; L-Cysteine; dimethylamine; Folate; Glycolaldehyde; L-Glutamate; Glycine; D-Glyceraldehyde; Glycerol; H2; H2O; Hydrogen-sulfide; H; L-Isoleucine; Indole-3-acetate; L-Leucine; L-Lysine; Methanol; monomethylamine; nitrogen; Nicotinate; Ammonium; nickel; Phenylacetic-acid; Phosphate; L-Proline; Pyruvate; Riboflavin; Sulfite; trimethylamine; Thiosulfate; unknown-degradation-product-of-cbl1-for-adocbl-HBI-synthesis; unknown-riboflavin-degradation-product; Urea; L-Valine; 1,2-Dichloroethane; Chloroethane; Ethylene; Ethane; Bicarbonate; Dimethyl-sulfide.